# Biosynthesis of cofactors - Methylobacterium radiotolerans (part 1 of 2)
KEGG pathway mrd01240
Organism: Methylobacterium radiotolerans (Prokaryotes > Bacteria > Alphaproteobacteria > Methylobacterium)
The steps and any description are KEGG's general ones. This genome's genes are matched to them by orthology.
Class: Pathway map

## Tetrahydrofolate biosynthesis, GTP => THF (module M00126, complete in this genome)
1) GTP => Formamidopyrimidine nucleoside triphosphate. GTP + H2O <=> Formamidopyrimidine nucleoside triphosphate (R00428, EC 3.5.4.16). Catalysed by GTP cyclohydrolase IA: Mrad2831_4639.
2) Formamidopyrimidine nucleoside triphosphate => 2,5-Diaminopyrimidine nucleoside triphosphate. Formamidopyrimidine nucleoside triphosphate + H2O <=> 2,5-Diaminopyrimidine nucleoside triphosphate + Formate (R05046, EC 3.5.4.16). Catalysed by GTP cyclohydrolase IA: Mrad2831_4639.
3) 2,5-Diaminopyrimidine nucleoside triphosphate <=> 2,5-Diamino-6-(5'-triphosphoryl-3',4'-trihydroxy-2'-oxopentyl)-amino-4-oxopyrimidine (R05048, EC 3.5.4.16). Catalysed by GTP cyclohydrolase IA: Mrad2831_4639.
4) 2,5-Diamino-6-(5'-triphosphoryl-3',4'-trihydroxy-2'-oxopentyl)-amino-4-oxopyrimidine => 7,8-Dihydroneopterin 3'-triphosphate. 7,8-Dihydroneopterin 3'-triphosphate + H2O <=> 2,5-Diamino-6-(5'-triphosphoryl-3',4'-trihydroxy-2'-oxopentyl)-amino-4-oxopyrimidine (R04639, EC 3.5.4.16). Catalysed by GTP cyclohydrolase IA: Mrad2831_4639.
5) 7,8-Dihydroneopterin 3'-triphosphate => Dihydroneopterin phosphate. Reaction R04638. No gene is listed for this step.
6) Dihydroneopterin phosphate => 7,8-Dihydroneopterin. Reaction R04621. No gene is listed for this step.
Alternative to steps 5-6: 7,8-Dihydroneopterin 3'-triphosphate => 7,8-Dihydroneopterin. 7,8-Dihydroneopterin 3'-triphosphate + 3 H2O <=> 7,8-Dihydroneopterin + 3 Orthophosphate (R04620, EC 3.1.3.1). Catalysed by alkaline phosphatase D: Mrad2831_4636.
7) 7,8-Dihydroneopterin => 6-(Hydroxymethyl)-7,8-dihydropterin. 7,8-Dihydroneopterin <=> Glycolaldehyde + 6-(Hydroxymethyl)-7,8-dihydropterin (R03504, EC 4.1.2.25). Catalysed by 7,8-dihydroneopterin aldolase/epimerase/oxygenase: Mrad2831_0512.
8) 6-(Hydroxymethyl)-7,8-dihydropterin => 6-Hydroxymethyl-7,8-dihydropterin diphosphate. ATP + 6-(Hydroxymethyl)-7,8-dihydropterin <=> AMP + 6-Hydroxymethyl-7,8-dihydropterin diphosphate (R03503, EC 2.7.6.3). Catalysed by 2-amino-4-hydroxy-6-hydroxymethyldihydropteridine diphosphokinase: Mrad2831_0511.
9) From the product of step 7: 6-(Hydroxymethyl)-7,8-dihydropterin => Dihydropteroate. 6-(Hydroxymethyl)-7,8-dihydropterin + 4-Aminobenzoate <=> Dihydropteroate + H2O (R03066, EC 2.5.1.15). Catalysed by dihydropteroate synthase: Mrad2831_0513.
10) From the product of step 8: 6-Hydroxymethyl-7,8-dihydropterin diphosphate => Dihydropteroate. 6-Hydroxymethyl-7,8-dihydropterin diphosphate + 4-Aminobenzoate <=> Diphosphate + Dihydropteroate (R03067, EC 2.5.1.15). Catalysed by dihydropteroate synthase: Mrad2831_0513.
11) Dihydropteroate => Dihydrofolate. ATP + Dihydropteroate + L-Glutamate <=> ADP + Orthophosphate + Dihydrofolate (R02237, EC 6.3.2.12, 6.3.2.17). Catalysed by dihydrofolate synthase / folylpolyglutamate synthase: Mrad2831_3380.
12) Dihydrofolate <=> Tetrahydrofolate. Tetrahydrofolate + NAD+ <=> Dihydrofolate + NADH + H+ (R00936, EC 1.5.1.3). Catalysed by dihydrofolate reductase: Mrad2831_4526. Alternatively: Tetrahydrofolate + NADP+ <=> Dihydrofolate + NADPH + H+ (R00939, EC 1.5.1.3). Catalysed by dihydrofolate reductase: Mrad2831_4526.

## Pyrimidine ribonucleotide biosynthesis, UMP => UDP/UTP,CDP/CTP (module M00052, complete in this genome)
1) UMP <=> UDP. ATP + UMP <=> ADP + UDP (R00158, EC 2.7.4.22). Catalysed by uridylate kinase: Mrad2831_3447.
2) UDP <=> UTP. ATP + UDP <=> ADP + UTP (R00156, EC 2.7.4.6). Catalysed by nucleoside-diphosphate kinase: Mrad2831_0488.
3) UTP => CTP. ATP + UTP + Ammonia <=> ADP + Orthophosphate + CTP (R00571, EC 6.3.4.2). Catalysed by CTP synthase: Mrad2831_3107. Alternatively: ATP + UTP + L-Glutamine + H2O <=> ADP + Orthophosphate + CTP + L-Glutamate (R00573, EC 6.3.4.2). Catalysed by CTP synthase: Mrad2831_3107.
4) CTP <=> CDP. ATP + CDP <=> ADP + CTP (R00570, EC 2.7.4.6). Catalysed by nucleoside-diphosphate kinase: Mrad2831_0488.

## NAD biosynthesis, aspartate => quinolinate => NAD (module M00115, complete in this genome)
1) L-Aspartate => Iminoaspartate. L-Aspartate + Oxygen <=> Iminoaspartate + Hydrogen peroxide (R00481, EC 1.4.3.16). Catalysed by L-aspartate oxidase: Mrad2831_5464.
2) Iminoaspartate => Quinolinate. Quinolinate + 2 H2O + Orthophosphate <=> Iminoaspartate + Glycerone phosphate (R04292, EC 2.5.1.72). Catalysed by quinolinate synthase: Mrad2831_5463.
3) Quinolinate => Nicotinate D-ribonucleotide. Nicotinate D-ribonucleotide + Diphosphate + CO2 <=> Quinolinate + 5-Phospho-alpha-D-ribose 1-diphosphate (R03348, EC 2.4.2.19). Catalysed by nicotinate-nucleotide pyrophosphorylase (carboxylating): Mrad2831_5465.
4) Nicotinate D-ribonucleotide => Deamino-NAD+. ATP + Nicotinate D-ribonucleotide <=> Diphosphate + Deamino-NAD+ (R03005, EC 2.7.7.18). Catalysed by nicotinate-nucleotide adenylyltransferase: Mrad2831_0102.
5) Deamino-NAD+ => NAD+. ATP + Deamino-NAD+ + L-Glutamine + H2O <=> AMP + Diphosphate + NAD+ + L-Glutamate (R00257, EC 6.3.5.1). Catalysed by NAD+ synthase (glutamine-hydrolysing): Mrad2831_3750.

## Coenzyme A biosynthesis, pantothenate => CoA (module M00120, complete in this genome)
1) Pantothenate => D-4'-Phosphopantothenate. ATP + Pantothenate <=> ADP + D-4'-Phosphopantothenate (R03018, EC 2.7.1.33). Catalysed by type I pantothenate kinase: Mrad2831_1012.
2) D-4'-Phosphopantothenate => (R)-4'-Phosphopantothenoyl-L-cysteine. CTP + D-4'-Phosphopantothenate + L-Cysteine <=> CMP + Diphosphate + (R)-4'-Phosphopantothenoyl-L-cysteine (R04231, EC 6.3.2.5). Catalysed by phosphopantothenoylcysteine decarboxylase / phosphopantothenate---cysteine ligase: Mrad2831_0801.
3) (R)-4'-Phosphopantothenoyl-L-cysteine => Pantetheine 4'-phosphate. (R)-4'-Phosphopantothenoyl-L-cysteine <=> Pantetheine 4'-phosphate + CO2 (R03269, EC 4.1.1.36). Catalysed by phosphopantothenoylcysteine decarboxylase / phosphopantothenate---cysteine ligase: Mrad2831_0801.
4) Pantetheine 4'-phosphate => Dephospho-CoA. ATP + Pantetheine 4'-phosphate <=> Diphosphate + Dephospho-CoA (R03035, EC 2.7.7.3). Catalysed by pantetheine-phosphate adenylyltransferase: Mrad2831_2150.
5) Dephospho-CoA => CoA. ATP + Dephospho-CoA <=> ADP + CoA (R00130, EC 2.7.1.24). Catalysed by dephospho-CoA kinase: Mrad2831_4284.

## Biotin biosynthesis, pimeloyl-ACP/CoA => biotin (module M00123, complete in this genome)
1) Pimeloyl-[acyl-carrier protein] => 8-Amino-7-oxononanoate. Pimeloyl-[acyl-carrier protein] + L-Alanine <=> 8-Amino-7-oxononanoate + Acyl-carrier protein + CO2 (R10124, EC 2.3.1.47). Catalysed by 8-amino-7-oxononanoate synthase: Mrad2831_0866, Mrad2831_0951.
2) New starting compound: Pimeloyl-CoA => 8-Amino-7-oxononanoate. Pimeloyl-CoA + L-Alanine <=> 8-Amino-7-oxononanoate + CoA + CO2 (R03210, EC 2.3.1.47). Catalysed by 8-amino-7-oxononanoate synthase: Mrad2831_0866, Mrad2831_0951.
3) 8-Amino-7-oxononanoate => 7,8-Diaminononanoate. S-Adenosyl-L-methionine + 8-Amino-7-oxononanoate <=> S-Adenosyl-4-methylthio-2-oxobutanoate + 7,8-Diaminononanoate (R03231, EC 2.6.1.62). Catalysed by adenosylmethionine---8-amino-7-oxononanoate aminotransferase: Mrad2831_0865.
4) 7,8-Diaminononanoate => Dethiobiotin. ATP + 7,8-Diaminononanoate + CO2 <=> ADP + Orthophosphate + Dethiobiotin (R03182, EC 6.3.3.3). Catalysed by dethiobiotin synthetase: Mrad2831_0738.
5) Dethiobiotin => Biotin. Dethiobiotin + Sulfur donor + 2 S-Adenosyl-L-methionine + 2 e- + 2 H+ <=> Biotin + 2 L-Methionine + 2 5'-Deoxyadenosine (R01078, EC 2.8.1.6). Catalysed by biotin synthase: Mrad2831_5067.

## Molybdenum cofactor biosynthesis, GTP => molybdenum cofactor (module M00880, complete in this genome)
1) GTP => (8S)-3',8-Cyclo-7,8-dihydroguanosine 5'-triphosphate. GTP + S-Adenosyl-L-methionine + Reduced acceptor <=> (8S)-3',8-Cyclo-7,8-dihydroguanosine 5'-triphosphate + 5'-Deoxyadenosine + L-Methionine + Acceptor (R09394, EC 4.1.99.22). Catalysed by GTP 3',8-cyclase: Mrad2831_2586, Mrad2831_3898.
2) (8S)-3',8-Cyclo-7,8-dihydroguanosine 5'-triphosphate => Precursor Z. (8S)-3',8-Cyclo-7,8-dihydroguanosine 5'-triphosphate + H2O <=> Precursor Z + Diphosphate (R11372, EC 4.6.1.17). Catalysed by cyclic pyranopterin monophosphate synthase: Mrad2831_3098.
3) Precursor Z => Molybdopterin. Precursor Z + 2 Thiocarboxy-[sulfur-carrier protein] <=> Molybdopterin + 2 Sulfur-carrier protein (R09395, EC 2.8.1.12). Catalysed by molybdopterin synthase catalytic subunit: Mrad2831_2260.
4) Molybdopterin => Adenylated molybdopterin. ATP + Molybdopterin <=> Diphosphate + Adenylated molybdopterin (R09726, EC 2.7.7.75). Catalysed by molybdopterin adenylyltransferase: Mrad2831_3678; molybdopterin adenylyltransferase: Mrad2831_2585.
5) Adenylated molybdopterin => Molybdoenzyme molybdenum cofactor. Adenylated molybdopterin + Molybdate <=> Molybdoenzyme molybdenum cofactor + AMP + H2O (R09735, EC 2.10.1.1). Catalysed by molybdopterin molybdotransferase: Mrad2831_2583, Mrad2831_3097, Mrad2831_5352, Mrad2831_6168, Mrad2831_6169, Mrad2831_6175.

## Adenine ribonucleotide biosynthesis, IMP => ADP,ATP (module M00049, complete in this genome)
1) IMP => N6-(1,2-Dicarboxyethyl)-AMP. GTP + IMP + L-Aspartate <=> GDP + Orthophosphate + N6-(1,2-Dicarboxyethyl)-AMP (R01135, EC 6.3.4.4). Catalysed by adenylosuccinate synthase: Mrad2831_5638.
2) N6-(1,2-Dicarboxyethyl)-AMP => AMP. N6-(1,2-Dicarboxyethyl)-AMP <=> Fumarate + AMP (R01083, EC 4.3.2.2). Catalysed by adenylosuccinate lyase: Mrad2831_5635.
3) AMP => ADP. ATP + AMP <=> 2 ADP (R00127, EC 2.7.4.3). Catalysed by adenylate kinase: Mrad2831_2197.
4) ADP => ATP. ATP + NDP <=> ADP + Nucleoside triphosphate (R00331, EC 2.7.4.6). Catalysed by nucleoside-diphosphate kinase: Mrad2831_0488.

## C1-unit interconversion, prokaryotes (module M00140, complete in this genome)
1) Tetrahydrofolate => 5,10-Methylenetetrahydrofolate. 5,10-Methylenetetrahydrofolate + Glycine + H2O <=> Tetrahydrofolate + L-Serine (R00945, EC 2.1.2.1). Catalysed by glycine hydroxymethyltransferase: Mrad2831_3956.
2) 5,10-Methylenetetrahydrofolate <=> 5,10-Methenyltetrahydrofolate. 5,10-Methylenetetrahydrofolate + NADP+ <=> 5,10-Methenyltetrahydrofolate + NADPH (R01220, EC 1.5.1.5). Catalysed by methylenetetrahydrofolate/methylenetetrahydromethanopterin dehydrogenase (NADP+): Mrad2831_3668.
3) 5,10-Methenyltetrahydrofolate <=> 10-Formyltetrahydrofolate. 5,10-Methenyltetrahydrofolate + H2O <=> 10-Formyltetrahydrofolate + H+ (R01655, EC 3.5.4.9). Catalysed by methenyltetrahydrofolate cyclohydrolase: Mrad2831_3667.
4) 10-Formyltetrahydrofolate => Tetrahydrofolate. Tetrahydrofolate + Formate + ATP <=> ADP + Orthophosphate + 10-Formyltetrahydrofolate (R00943, EC 6.3.4.3). Catalysed by formate--tetrahydrofolate ligase: Mrad2831_4072.

## Lipoic acid biosynthesis, plants and bacteria, octanoyl-ACP => dihydrolipoyl-E2/H (module M00881, complete in this genome)
1) Octanoyl-[acp] => [Lipoyl-carrier protein E2]-N6-octanoyl-L-lysine. Octanoyl-[acp] + Lipoyl-carrier protein E2 <=> [Lipoyl-carrier protein E2]-N6-octanoyl-L-lysine + Acyl-carrier protein (R12427, EC 2.3.1.181). Catalysed by lipoyl(octanoyl) transferase: Mrad2831_3805.
2) [Lipoyl-carrier protein E2]-N6-octanoyl-L-lysine => Enzyme N6-(dihydrolipoyl)lysine. [Lipoyl-carrier protein E2]-N6-octanoyl-L-lysine + [Fe-S] cluster scaffold protein carrying a [4Fe-4S]2+ cluster + 2 S-Adenosyl-L-methionine + 2 Reduced [2Fe-2S] ferredoxin + 8 H+ <=> Enzyme N6-(dihydrolipoyl)lysine + [Fe-S] cluster scaffold protein + 2 Hydrogen sulfide + 4 Fe2+ + 2 L-Methionine + 2 5'-Deoxyadenosine + 2 Oxidized [2Fe-2S] ferredoxin (R12423, EC 2.8.1.8). Catalysed by lipoyl synthase: Mrad2831_2176.
3) From the substrate of step 1: Octanoyl-[acp] => [Glycine cleavage system H]-N6-octanoyl-L-lysine. Octanoyl-[acp] + Glycine cleavage system H <=> [Glycine cleavage system H]-N6-octanoyl-L-lysine + Acyl-carrier protein (R12428, EC 2.3.1.181). Catalysed by lipoyl(octanoyl) transferase: Mrad2831_3805.
4) [Glycine cleavage system H]-N6-octanoyl-L-lysine => Dihydrolipoylprotein. [Glycine cleavage system H]-N6-octanoyl-L-lysine + [Fe-S] cluster scaffold protein carrying a [4Fe-4S]2+ cluster + 2 S-Adenosyl-L-methionine + 2 Reduced [2Fe-2S] ferredoxin + 8 H+ <=> Dihydrolipoylprotein + [Fe-S] cluster scaffold protein + 2 Hydrogen sulfide + 4 Fe2+ + 2 L-Methionine + 2 5'-Deoxyadenosine + 2 Oxidized [2Fe-2S] ferredoxin (R12424, EC 2.8.1.8). Catalysed by lipoyl synthase: Mrad2831_2176.

## Glutathione biosynthesis, glutamate => glutathione (module M00118, complete in this genome)
1) L-Glutamate => gamma-L-Glutamyl-L-cysteine. ATP + L-Glutamate + L-Cysteine <=> ADP + Orthophosphate + gamma-L-Glutamyl-L-cysteine (R00894, EC 6.3.2.2). Catalysed by glutamate---cysteine ligase: Mrad2831_5385.
2) gamma-L-Glutamyl-L-cysteine => Glutathione. ATP + gamma-L-Glutamyl-L-cysteine + Glycine <=> ADP + Orthophosphate + Glutathione (R00497, EC 6.3.2.3). Catalysed by glutathione synthase: Mrad2831_0872.

## Cobalamin biosynthesis, aerobic, uroporphyrinogen III => precorrin 2 => cobyrinate a,c-diamide (module M00925, partly present)
1) Uroporphyrinogen III => Precorrin 2. 2 S-Adenosyl-L-methionine + Uroporphyrinogen III <=> 2 S-Adenosyl-L-homocysteine + Precorrin 2 (R03194, EC 2.1.1.107). Catalysed by uroporphyrin-III C-methyltransferase / precorrin-2 dehydrogenase / sirohydrochlorin ferrochelatase: Mrad2831_2296.
2) Precorrin 2 => Precorrin 3A. S-Adenosyl-L-methionine + Precorrin 2 <=> S-Adenosyl-L-homocysteine + Precorrin 3A + H+ (R03948, EC 2.1.1.130). Catalysed by precorrin-2/cobalt-factor-2 C20-methyltransferase: Mrad2831_3118.
3) Precorrin 3A => Precorrin 3B. Precorrin 3A + Oxygen + NADH + H+ <=> Precorrin 3B + NAD+ + H2O (R05217, EC 1.14.13.83). Catalysed by precorrin-3B synthase: Mrad2831_3116.
4) Precorrin 3B => Precorrin 4. S-Adenosyl-L-methionine + Precorrin 3B <=> S-Adenosyl-L-homocysteine + Precorrin 4 (R05180, EC 2.1.1.131). Catalysed by precorrin-3B C17-methyltransferase / cobalt-factor III methyltransferase: Mrad2831_3119.
5) Precorrin 4 => Precorrin 5. S-Adenosyl-L-methionine + Precorrin 4 <=> S-Adenosyl-L-homocysteine + Precorrin 5 (R05181, EC 2.1.1.133). Catalysed by precorrin-4/cobalt-precorrin-4 C11-methyltransferase: Mrad2831_3123.
6) Precorrin 5 => Precorrin 6X. Precorrin 6X + Acetate + S-Adenosyl-L-homocysteine <=> Precorrin 5 + S-Adenosyl-L-methionine + H2O (R05219, EC 2.1.1.152). Catalysed by precorrin-6A synthase: Mrad2831_1538.
7) Precorrin 6X => Precorrin 6Y. Precorrin 6Y + NADP+ <=> Precorrin 6X + NADPH + H+ (R05150, EC 1.3.1.54). Catalysed by precorrin-6A/cobalt-precorrin-6A reductase: Mrad2831_3120.
8) Precorrin 6Y => Precorrin 8X. 2 S-Adenosyl-L-methionine + Precorrin 6Y <=> 2 S-Adenosyl-L-homocysteine + Precorrin 8X + CO2 (R05149, EC 2.1.1.132). Catalysed by precorrin-6B C5,15-methyltransferase / cobalt-precorrin-6B C5,C15-methyltransferase: Mrad2831_3121.
9) Precorrin 8X <=> Hydrogenobyrinate (R05177, EC 5.4.99.61). Catalysed by precorrin-8X/cobalt-precorrin-8 methylmutase: Mrad2831_3117.
10) Hydrogenobyrinate => Hydrogenobyrinate a,c diamide. Hydrogenobyrinate + 2 L-Glutamine + 2 ATP + 2 H2O <=> Hydrogenobyrinate a,c diamide + 2 Orthophosphate + 2 L-Glutamate + 2 ADP (R05224, EC 6.3.5.9). Catalysed by cobyrinic acid a,c-diamide synthase: Mrad2831_3124.
11) Hydrogenobyrinate a,c diamide => Cob(II)yrinate a,c diamide. Hydrogenobyrinate a,c diamide + Cobalt ion + ATP + H2O <=> Cob(II)yrinate a,c diamide + Orthophosphate + ADP + H+ (R05227, EC 6.6.1.2). Catalysed by cobaltochelatase CobN: Mrad2831_3115; cobaltochelatase CobS: Mrad2831_3698; cobaltochelatase CobT: Mrad2831_3700.

## Cobalamin biosynthesis, anaerobic, uroporphyrinogen III => sirohydrochlorin => cobyrinate a,c-diamide (module M00924, partly present)
1) Uroporphyrinogen III => Precorrin 2. Reaction R03194 (Mrad2831_2296), as in step 1 of module M00925.
2) Precorrin 2 => Sirohydrochlorin. Precorrin 2 + NAD+ <=> Sirohydrochlorin + NADH + H+ (R03947, EC 1.3.1.76). Catalysed by uroporphyrin-III C-methyltransferase / precorrin-2 dehydrogenase / sirohydrochlorin ferrochelatase: Mrad2831_2296.
3) Sirohydrochlorin => Cobalt-sirohydrochlorin. Reaction R05807. No gene is listed for this step.
4) Cobalt-sirohydrochlorin => Cobalt-factor III. Cobalt-sirohydrochlorin + S-Adenosyl-L-methionine <=> Cobalt-factor III + S-Adenosyl-L-homocysteine (R05808, EC 2.1.1.151). Catalysed by precorrin-2/cobalt-factor-2 C20-methyltransferase: Mrad2831_3118.
5) Cobalt-factor III => Cobalt-precorrin 4. S-Adenosyl-L-methionine + Cobalt-factor III + Reduced acceptor <=> S-Adenosyl-L-homocysteine + Cobalt-precorrin 4 + Acceptor (R11580, EC 2.1.1.272). Catalysed by precorrin-3B C17-methyltransferase / cobalt-factor III methyltransferase: Mrad2831_3119.
6) Cobalt-precorrin 4 => Cobalt-precorrin 5A. Cobalt-precorrin 4 + S-Adenosyl-L-methionine <=> Cobalt-precorrin 5A + S-Adenosyl-L-homocysteine (R05810, EC 2.1.1.271). Catalysed by precorrin-4/cobalt-precorrin-4 C11-methyltransferase: Mrad2831_3123.
7) Cobalt-precorrin 5A => Cobalt-precorrin 5B. Cobalt-precorrin 5A + H2O <=> Cobalt-precorrin 5B + Acetaldehyde (R07772, EC 3.7.1.12). Catalysed by cobalt-precorrin 5A hydrolase: Mrad2831_3122.
8) Cobalt-precorrin 5B => Cobalt-precorrin 6. Reaction R07773. No gene is listed for this step.
9) Cobalt-precorrin 6 => Cobalt-dihydro-precorrin 6. Cobalt-precorrin 6 + NADH + H+ <=> Cobalt-dihydro-precorrin 6 + NAD+ (R05812, EC 1.3.1.106). Catalysed by precorrin-6A/cobalt-precorrin-6A reductase: Mrad2831_3120.
10) Cobalt-dihydro-precorrin 6 => Cobalt-precorrin 7. Cobalt-dihydro-precorrin 6 + S-Adenosyl-L-methionine <=> Cobalt-precorrin 7 + S-Adenosyl-L-homocysteine + CO2 (R07774, EC 2.1.1.196). Catalysed by precorrin-6B C5,15-methyltransferase / cobalt-precorrin-6B C5,C15-methyltransferase: Mrad2831_3121.
11) Cobalt-precorrin 7 => Cobalt-precorrin 8. Cobalt-precorrin 7 + S-Adenosyl-L-methionine <=> Cobalt-precorrin 8 + S-Adenosyl-L-homocysteine (R07775, EC 2.1.1.289). Catalysed by precorrin-6B C5,15-methyltransferase / cobalt-precorrin-6B C5,C15-methyltransferase: Mrad2831_3121.
12) Cobalt-precorrin 8 <=> Cobyrinate (R05814, EC 5.4.99.60). Catalysed by precorrin-8X/cobalt-precorrin-8 methylmutase: Mrad2831_3117.
13) Cobyrinate => Cob(II)yrinate a,c diamide. Cobyrinate + 2 L-Glutamine + 2 ATP + 2 H2O <=> Cob(II)yrinate a,c diamide + 2 L-Glutamate + 2 ADP + 2 Orthophosphate (R05815, EC 6.3.5.11). Catalysed by cobyrinic acid a,c-diamide synthase: Mrad2831_3124.

## Heme biosynthesis, plants and bacteria, glutamate => heme (module M00121, partly present)
1) L-Glutamate => L-Glutamyl-tRNA(Glu). tRNA(Glu) + L-Glutamate + ATP <=> L-Glutamyl-tRNA(Glu) + Diphosphate + AMP (R05578, EC 6.1.1.17). Catalysed by glutamyl-tRNA synthetase: Mrad2831_2022, Mrad2831_5563.
2) L-Glutamyl-tRNA(Glu) => (S)-4-Amino-5-oxopentanoate. Reaction R04109. No gene is listed for this step.
3) (S)-4-Amino-5-oxopentanoate => 5-Aminolevulinate. 5-Aminolevulinate <=> (S)-4-Amino-5-oxopentanoate (R02272, EC 5.4.3.8). Catalysed by glutamate-1-semialdehyde 2,1-aminomutase: Mrad2831_0343.
4) 5-Aminolevulinate => Porphobilinogen. 2 5-Aminolevulinate <=> Porphobilinogen + 2 H2O (R00036, EC 4.2.1.24). Catalysed by porphobilinogen synthase: Mrad2831_5631.
5) Porphobilinogen => Hydroxymethylbilane. 4 Porphobilinogen + H2O <=> Hydroxymethylbilane + 4 Ammonia (R00084, EC 2.5.1.61). Catalysed by hydroxymethylbilane synthase: Mrad2831_2839.
6) Hydroxymethylbilane => Uroporphyrinogen III. Hydroxymethylbilane <=> Uroporphyrinogen III + H2O (R03165, EC 4.2.1.75). Catalysed by uroporphyrinogen-III synthase: Mrad2831_2070.
7) Uroporphyrinogen III => Coproporphyrinogen III. Uroporphyrinogen III <=> Coproporphyrinogen III + 4 CO2 (R03197, EC 4.1.1.37). Catalysed by uroporphyrinogen decarboxylase: Mrad2831_4298.
8) Coproporphyrinogen III => Protoporphyrinogen IX. Coproporphyrinogen III + Oxygen <=> Protoporphyrinogen IX + 2 CO2 + 2 H2O (R03220, EC 1.3.3.3). Catalysed by coproporphyrinogen III oxidase: Mrad2831_4671. Alternatively: Coproporphyrinogen III + 2 S-Adenosyl-L-methionine <=> Protoporphyrinogen IX + 2 CO2 + 2 L-Methionine + 2 5'-Deoxyadenosine (R06895, EC 1.3.98.3). Catalysed by oxygen-independent coproporphyrinogen III oxidase: Mrad2831_3273.
9) Protoporphyrinogen IX => Protoporphyrin. Protoporphyrinogen IX + 3 Acceptor <=> Protoporphyrin + 3 Reduced acceptor (R12605, EC 1.3.99.-). Catalysed by protoporphyrinogen IX oxidase: Mrad2831_4297.
10) Protoporphyrin => Heme. Protoporphyrin + Fe2+ <=> Heme + 2 H+ (R00310, EC 4.98.1.1). Catalysed by protoporphyrin/coproporphyrin ferrochelatase: Mrad2831_0734.

## Cobalamin biosynthesis, cobyrinate a,c-diamide => cobalamin (module M00122, partly present)
1) Cob(II)yrinate a,c diamide => Adenosyl cobyrinate a,c diamide. 2 ATP + 2 Cob(II)yrinate a,c diamide + [Reduced NADPH---hemoprotein reductase] <=> 2 Triphosphate + 2 Adenosyl cobyrinate a,c diamide + [Oxidized NADPH---hemoprotein reductase] (R12184, EC 2.5.1.17). Catalysed by cob(I)alamin adenosyltransferase: Mrad2831_2959; cob(I)alamin adenosyltransferase: Mrad2831_1470.
2) Adenosyl cobyrinate a,c diamide => Adenosyl cobyrinate hexaamide. Adenosyl cobyrinate a,c diamide + 4 L-Glutamine + 4 ATP + 4 H2O <=> Adenosyl cobyrinate hexaamide + 4 L-Glutamate + 4 Orthophosphate + 4 ADP (R05225, EC 6.3.5.10). Catalysed by adenosylcobyric acid synthase: Mrad2831_1471.
3) Adenosyl cobyrinate hexaamide => Adenosyl cobinamide. ATP + Adenosyl cobyrinate hexaamide + (R)-1-Aminopropan-2-ol <=> ADP + Orthophosphate + Adenosyl cobinamide (R07302, EC 6.3.1.10). Catalysed by cobalamin biosynthesis protein CobC: Mrad2831_1476; adenosylcobinamide-phosphate synthase: Mrad2831_1475.
4) Adenosyl cobinamide => Adenosyl cobinamide phosphate. Adenosyl cobinamide + ATP <=> Adenosyl cobinamide phosphate + ADP (R05221, EC 2.7.1.156). Catalysed by adenosylcobinamide kinase / adenosylcobinamide-phosphate guanylyltransferase: Mrad2831_1469. Alternatively: Adenosyl cobinamide + GTP <=> Adenosyl cobinamide phosphate + GDP (R06558, EC 2.7.1.156). Catalysed by adenosylcobinamide kinase / adenosylcobinamide-phosphate guanylyltransferase: Mrad2831_1469.
Alternative to steps 3-4: Adenosyl cobyrinate hexaamide => Adenosyl cobinamide phosphate. Adenosyl cobyrinate hexaamide + D-1-Aminopropan-2-ol O-phosphate + ATP <=> Adenosyl cobinamide phosphate + ADP + Orthophosphate (R06529, EC 6.3.1.10). Catalysed by cobalamin biosynthesis protein CobC: Mrad2831_1476; adenosylcobinamide-phosphate synthase: Mrad2831_1475.
5) Adenosyl cobinamide phosphate => Adenosine-GDP-cobinamide. Adenosyl cobinamide phosphate + GTP <=> Adenosine-GDP-cobinamide + Diphosphate (R05222, EC 2.7.7.62). Catalysed by adenosylcobinamide kinase / adenosylcobinamide-phosphate guanylyltransferase: Mrad2831_1469.
6) New starting compound: Dimethylbenzimidazole => N1-(5-Phospho-alpha-D-ribosyl)-5,6-dimethylbenzimidazole. Nicotinate D-ribonucleotide + Dimethylbenzimidazole <=> Nicotinate + N1-(5-Phospho-alpha-D-ribosyl)-5,6-dimethylbenzimidazole + H+ (R04148, EC 2.4.2.21). Catalysed by nicotinate-nucleotide--dimethylbenzimidazole phosphoribosyltransferase: Mrad2831_1972.
7) N1-(5-Phospho-alpha-D-ribosyl)-5,6-dimethylbenzimidazole => alpha-Ribazole. Reaction R04594. No gene is listed for this step.
8) Adenosine-GDP-cobinamide + alpha-Ribazole => Cobamide coenzyme. Cobamide coenzyme + GMP <=> Adenosine-GDP-cobinamide + alpha-Ribazole (R05223, EC 2.7.8.26). Catalysed by adenosylcobinamide-GDP ribazoletransferase: Mrad2831_1973.

## Riboflavin biosynthesis, plants and bacteria, GTP => riboflavin/FMN/FAD (module M00125, partly present)
1) GTP => 2,5-Diamino-6-(5-phospho-D-ribosylamino)pyrimidin-4(3H)-one. GTP + 4 H2O <=> Formate + 2,5-Diamino-6-(5-phospho-D-ribosylamino)pyrimidin-4(3H)-one + 2 Orthophosphate (R00425, EC 3.5.4.25). Catalysed by 3,4-dihydroxy 2-butanone 4-phosphate synthase / GTP cyclohydrolase II: Mrad2831_2755.
2) 2,5-Diamino-6-(5-phospho-D-ribosylamino)pyrimidin-4(3H)-one => 5-Amino-6-(5'-phosphoribosylamino)uracil. 2,5-Diamino-6-(5-phospho-D-ribosylamino)pyrimidin-4(3H)-one + H2O <=> 5-Amino-6-(5'-phosphoribosylamino)uracil + Ammonia (R03459, EC 3.5.4.26). Catalysed by diaminohydroxyphosphoribosylaminopyrimidine deaminase / 5-amino-6-(5-phosphoribosylamino)uracil reductase: Mrad2831_3958.
